One subsystem of blankName (saracardoso/Metabolic_Models), a genome-scale metabolic model of Homo sapiens: 25 reactions and 19 genes.

1. MAR00010, EC 3.1.1.23
   1-acylglycerol-VLDL pool + H2O -> glycerol + fatty acid-VLDL pool  (cytosol)
   Genes: MGLL or ABHD12 or ABHD6 Closed in the default model.

2. MAR00011
   0.5 fatty acid-chylomicron pool + 0.5 fatty acid-VLDL pool -> fatty acid-uptake pool  (extracellular) Closed in the default model.

3. MAR00012
   fatty acid-uptake pool -> 0.0001 (10Z)-heptadecenoic acid + 0.0001 (11Z,14Z)-eicosadienoic acid + 0.0001 (11Z,14Z,17Z)-eicosatrienoic acid + 0.0001 (13Z)-eicosenoic acid + 0.0001 (13Z)-octadecenoic acid + 0.0001 (13Z,16Z)-docosadienoic acid + 0.0001 (4Z,7Z,10Z,13Z,16Z)-DPA + 0.0001 (6Z,9Z)-octadecadienoic acid + 0.0001 (6Z,9Z,12Z,15Z,18Z)-TPA + 0.0001 (6Z,9Z,12Z,15Z,18Z,21Z)-THA + 0.0001 (7Z)-octadecenoic acid + 0.0001 (7Z)-tetradecenoic acid + 0.0001 (9E)-tetradecenoic acid + 0.0001 (9Z,12Z,15Z,18Z)-TTA + 0.0001 (9Z,12Z,15Z,18Z,21Z)-TPA + 0.0001 10,13,16,19-docosatetraenoic acid + 0.0001 10,13,16-docosatriynoic acid + 0.0001 12,15,18,21-tetracosatetraenoic acid + 0.0001 13,16,19-docosatrienoic acid + 0.0001 7-palmitoleic acid + 0.0001 8,11-eicosadienoic acid + 0.0001 9-eicosenoic acid + 0.0001 9-heptadecylenic acid + 0.0001 adrenic acid + 0.0082 arachidonate + 0.0001 behenic acid + 0.0001 cerotic acid + 0.0001 cis-cetoleic acid + 0.0001 cis-erucic acid + 0.0001 cis-gondoic acid + 0.0001 cis-vaccenic acid + 0.0041 DHA + 0.002 dihomo-gamma-linolenate + 0.0001 DPA + 0.0001 eicosanoate + 0.0001 elaidate + 0.001 EPA + 0.0001 gamma-linolenate + 0.0001 henicosanoic acid + 0.0001 lauric acid + 0.0001 lignocerate + 0.1535 linoleate + 0.0092 linolenate + 0.0001 margaric acid + 0.0001 mead acid + 0.0338 myristic acid + 0.0001 nervonic acid + 0.0001 nonadecylic acid + 0.3837 oleate + 0.0001 omega-3-arachidonic acid + 0.3015 palmitate + 0.0522 palmitolate + 0.0001 pentadecylic acid + 0.0001 physeteric acid + 0.046 stearate + 0.0001 stearidonic acid + 0.0001 tricosanoic acid + 0.0001 tridecylic acid + 0.0001 ximenic acid  (extracellular) Closed in the default model.

4. MAR00013, EC 3.1.1.34
   HDL -> 20 cholesterol + 160 cholesterol-ester pool + HDL remnant  (extracellular)
   Genes: LPL Closed in the default model.

5. MAR00014, EC 3.1.1.34
   LDL -> 680 cholesterol + 1515 cholesterol-ester pool + LDL remnant  (extracellular)
   Genes: LPL Closed in the default model.

6. MAR00477
   2 bile-PC pool + PC-LD pool + PE-LD pool -> phospholipids extracellular pool  (extracellular) Closed in the default model.

7. MAR01185
   4(R)-hydroxy-dodec-(6Z)-enoate + CoA -> (2E)-dodecenoyl-CoA + H+ + O2  (mitochondria)

8. MAR01227
   4(S)-hydroxy-dodec-(6Z)-enoate + CoA -> (2E)-dodecenoyl-CoA + H+ + O2  (mitochondria)

9. MAR05233
   HDL remnant -> 2 apoA1 + 30 H+ + 90 PC-LD pool + 25 PE-LD pool + 30 PS-LD pool + 75 SM pool  (lysosome) Closed in the default model.

10. MAR05234
   2 apoA1 + 20 cholesterol + 160 cholesterol-ester pool + 30 H+ + 90 PC-LD pool + 25 PE-LD pool + 30 PS-LD pool + 75 SM pool -> HDL  (endoplasmic reticulum) Closed in the default model.

11. MAR05238
   LDL remnant -> 25 2-lysolecithin pool + apoB100 + 110 CDP-diacylglycerol-LD-PI pool + 220 H+ + 425 PC-LD pool + 30 PE-LD pool + 160 SM pool  (lysosome)

12. MAR05239
   25 2-lysolecithin pool + apoB100 + 110 CDP-diacylglycerol-LD-PI pool + 680 cholesterol + 1515 cholesterol-ester pool + 220 H+ + 425 PC-LD pool + 30 PE-LD pool + 160 SM pool -> LDL  (endoplasmic reticulum) Closed in the default model.

13. MAR05243
   VLDL remnant -> 165 2-lysolecithin pool + apoB100 + 7 apoE + 500 cholesterol + 1645 cholesterol-ester pool + H+ + 2165 PC-LD pool + 185 PE-LD pool + PI pool + 755 SM pool  (lysosome) Closed in the default model.

14. cholesterol-ester pool formation and breakdown
   cholesterol-ester pool <-> 0.0004 cholesterol-ester-10,13,16,19-docosa + 0.0004 cholesterol-ester-10,13,16-docosa + 0.0004 cholesterol-ester-10-hepta + 0.0004 cholesterol-ester-11,14,17-eico + 0.0004 cholesterol-ester-11,14-eicosa + 0.0004 cholesterol-ester-11-docose + 0.0004 cholesterol-ester-11-eico + 0.0004 cholesterol-ester-12,15,18,21-tetracosa + 0.0004 cholesterol-ester-13,16,19-doco + 0.0004 cholesterol-ester-13,16-docosa + 0.0004 cholesterol-ester-13-docose + 0.0004 cholesterol-ester-13-eicose + 0.0004 cholesterol-ester-13-octade + 0.0004 cholesterol-ester-15-tetra + 0.0278 cholesterol-ester-4,7,10,13,16,19-doco + 0.0038 cholesterol-ester-4,7,10,13,16-docosa + 0.0116 cholesterol-ester-5,8,11,14,17-eico + 0.0004 cholesterol-ester-5,8,11-eico + 0.0004 cholesterol-ester-5-tetra + 0.0004 cholesterol-ester-6,9,12,15,18,21-tetra + 0.0004 cholesterol-ester-6,9,12,15,18-tetraco + 0.0025 cholesterol-ester-6,9,12,15-octa + 0.0004 cholesterol-ester-6,9-octa + 0.0059 cholesterol-ester-7,10,13,16,19-docosa + 0.0014 cholesterol-ester-7,10,13,16-docosa + 0.0004 cholesterol-ester-7-hexa + 0.0004 cholesterol-ester-7-octade + 0.0004 cholesterol-ester-7-tetrade + 0.0115 cholesterol-ester-8,11,14,17-eico + 0.0004 cholesterol-ester-8,11-eico + 0.0004 cholesterol-ester-9,12,15,18,21-tetra + 0.0004 cholesterol-ester-9,12,15,18-tetraco + 0.0004 cholesterol-ester-9-eicose + 0.0004 cholesterol-ester-9-heptade + 0.0004 cholesterol-ester-9-octa + 0.0004 cholesterol-ester-9-tetrade + 0.1083 cholesterol-ester-arach + 0.025 cholesterol-ester-cis-vac + 0.0215 cholesterol-ester-dihomo-gamma + 0.0004 cholesterol-ester-docosa + 0.0004 cholesterol-ester-eico + 0.0029 cholesterol-ester-gamma-lin + 0.0004 cholesterol-ester-heneico + 0.0004 cholesterol-ester-hepta + 0.0004 cholesterol-ester-hexacosa + 0.0004 cholesterol-ester-hexecose + 0.0004 cholesterol-ester-laur + 0.1915 cholesterol-ester-lin + 0.0084 cholesterol-ester-linolen + 0.0133 cholesterol-ester-myrist + 0.0004 cholesterol-ester-nanode + 0.1545 cholesterol-ester-ol + 0.222 cholesterol-ester-palm + 0.0219 cholesterol-ester-palmn + 0.0004 cholesterol-ester-penta + 0.1498 cholesterol-ester-stea + 0.0004 cholesterol-ester-tetraco + 0.0004 cholesterol-ester-trico + 0.0004 cholesterol-ester-tridec  (lysosome)

15. MAR05244
   165 2-lysolecithin pool + apoB100 + 7 apoE + 500 cholesterol + 1645 cholesterol-ester pool + H+ + 2165 PC-LD pool + 185 PE-LD pool + PI pool + 755 SM pool + 10385 TAG-VLDL pool -> VLDL  (endoplasmic reticulum) Closed in the default model.

16. MAR05247
   chylomicron remnant -> 2-lysolecithin pool + apoB48 + apoE + 2 cholesterol + 3 cholesterol-ester pool + 2 H+ + PC-LD pool + PE-LD pool + PI pool + PS-LD pool + SM pool + 90 TAG-chylomicron pool  (lysosome) Closed in the default model.

17. MAR09022
   TAG-extraction -> 0.5 TAG-chylomicron pool + 0.5 TAG-VLDL pool  (extracellular)

18. 1-acylglycerol-3-phosphate pool formation and breakdown
   1-acylglycerol-3P pool <-> 0.0004 1-acylglycerol-3P-10,13,16,19-doco + 0.0004 1-acylglycerol-3P-10,13,16-docosa + 0.0004 1-acylglycerol-3P-10-heptade + 0.0004 1-acylglycerol-3P-11,14,17-eico + 0.0004 1-acylglycerol-3P-11,14-eicosa + 0.0004 1-acylglycerol-3P-11-docose + 0.0004 1-acylglycerol-3P-11-eico + 0.0004 1-acylglycerol-3P-12,15,18,21-tetra + 0.0004 1-acylglycerol-3P-13,16,19-doco + 0.0004 1-acylglycerol-3P-13,16-docosa + 0.0004 1-acylglycerol-3P-13-docose + 0.0004 1-acylglycerol-3P-13-eicose + 0.0004 1-acylglycerol-3P-13-octade + 0.0004 1-acylglycerol-3P-15-tetra + 0.0278 1-acylglycerol-3P-4,7,10,13,16,19-doco + 0.0038 1-acylglycerol-3P-4,7,10,13,16-docosa + 0.0116 1-acylglycerol-3P-5,8,11,14,17-eico + 0.0004 1-acylglycerol-3P-5,8,11-eico + 0.0004 1-acylglycerol-3P-5-tetrade + 0.0004 1-acylglycerol-3P-6,9,12,15,18,21-tetra + 0.0004 1-acylglycerol-3P-6,9,12,15,18-tetraco + 0.0025 1-acylglycerol-3P-6,9,12,15-octa + 0.0004 1-acylglycerol-3P-6,9-octa + 0.0059 1-acylglycerol-3P-7,10,13,16,19-docosa + 0.0014 1-acylglycerol-3P-7,10,13,16-docosa + 0.0004 1-acylglycerol-3P-7-hexade + 0.0004 1-acylglycerol-3P-7-octade + 0.0004 1-acylglycerol-3P-7-tetrade + 0.0115 1-acylglycerol-3P-8,11,14,17-eico + 0.0004 1-acylglycerol-3P-8,11-eico + 0.0004 1-acylglycerol-3P-9,12,15,18,21-tetra + 0.0004 1-acylglycerol-3P-9,12,15,18-tetraco + 0.0004 1-acylglycerol-3P-9-eicose + 0.0004 1-acylglycerol-3P-9-heptade + 0.0004 1-acylglycerol-3P-9-octade + 0.0004 1-acylglycerol-3P-9-tetrade + 0.1083 1-acylglycerol-3P-arach + 0.025 1-acylglycerol-3P-cis-vac + 0.0215 1-acylglycerol-3P-dihomo-gamma + 0.0004 1-acylglycerol-3P-docosa + 0.0004 1-acylglycerol-3P-eico + 0.0029 1-acylglycerol-3P-gamma-lin + 0.0004 1-acylglycerol-3P-heneico + 0.0004 1-acylglycerol-3P-heptade + 0.0004 1-acylglycerol-3P-hexacosa + 0.0004 1-acylglycerol-3P-hexecose + 0.0004 1-acylglycerol-3P-laur + 0.1915 1-acylglycerol-3P-lin + 0.0084 1-acylglycerol-3P-linolen + 0.0133 1-acylglycerol-3P-myrist + 0.0004 1-acylglycerol-3P-nanode + 0.1545 1-acylglycerol-3P-ol + 0.222 1-acylglycerol-3P-palm + 0.0219 1-acylglycerol-3P-palmn + 0.0004 1-acylglycerol-3P-pentade + 0.1498 1-acylglycerol-3P-stea + 0.0004 1-acylglycerol-3P-tetraco + 0.0004 1-acylglycerol-3P-trico + 0.0004 1-acylglycerol-3P-tridec  (cytosol)

19. MAR00561
   0.0001 1-acylglycerol-3P-10,13,16,19-doco + 0.0001 1-acylglycerol-3P-10,13,16-docosa + 0.0001 1-acylglycerol-3P-10-heptade + 0.0001 1-acylglycerol-3P-11,14,17-eico + 0.0001 1-acylglycerol-3P-11,14-eicosa + 0.0001 1-acylglycerol-3P-11-docose + 0.0001 1-acylglycerol-3P-11-eico + 0.0001 1-acylglycerol-3P-12,15,18,21-tetra + 0.0001 1-acylglycerol-3P-13,16,19-doco + 0.0001 1-acylglycerol-3P-13,16-docosa + 0.0001 1-acylglycerol-3P-13-docose + 0.0001 1-acylglycerol-3P-13-eicose + 0.0001 1-acylglycerol-3P-13-octade + 0.0001 1-acylglycerol-3P-15-tetra + 0.0081 1-acylglycerol-3P-4,7,10,13,16,19-doco + 0.0016 1-acylglycerol-3P-4,7,10,13,16-docosa + 0.0003 1-acylglycerol-3P-5,8,11,14,17-eico + 0.0001 1-acylglycerol-3P-5,8,11-eico + 0.0001 1-acylglycerol-3P-5-tetrade + 0.0001 1-acylglycerol-3P-6,9,12,15,18,21-tetra + 0.0001 1-acylglycerol-3P-6,9,12,15,18-tetraco + 0.0025 1-acylglycerol-3P-6,9,12,15-octa + 0.0001 1-acylglycerol-3P-6,9-octa + 0.0018 1-acylglycerol-3P-7,10,13,16,19-docosa + 0.0032 1-acylglycerol-3P-7,10,13,16-docosa + 0.0229 1-acylglycerol-3P-7-hexade + 0.0001 1-acylglycerol-3P-7-octade + 0.0001 1-acylglycerol-3P-7-tetrade + 0.0001 1-acylglycerol-3P-8,11,14,17-eico + 0.0001 1-acylglycerol-3P-8,11-eico + 0.0001 1-acylglycerol-3P-9,12,15,18,21-tetra + 0.0001 1-acylglycerol-3P-9,12,15,18-tetraco + 0.0001 1-acylglycerol-3P-9-eicose + 0.0001 1-acylglycerol-3P-9-heptade + 0.0001 1-acylglycerol-3P-9-octade + 0.0001 1-acylglycerol-3P-9-tetrade + 0.0521 1-acylglycerol-3P-arach + 0.0217 1-acylglycerol-3P-cis-vac + 0.0023 1-acylglycerol-3P-dihomo-gamma + 0.0001 1-acylglycerol-3P-docosa + 0.0001 1-acylglycerol-3P-eico + 0.003 1-acylglycerol-3P-gamma-lin + 0.0001 1-acylglycerol-3P-heneico + 0.0001 1-acylglycerol-3P-heptade + 0.0001 1-acylglycerol-3P-hexacosa + 0.0001 1-acylglycerol-3P-hexecose + 0.0001 1-acylglycerol-3P-laur + 0.281 1-acylglycerol-3P-lin + 0.0119 1-acylglycerol-3P-linolen + 0.0024 1-acylglycerol-3P-myrist + 0.0001 1-acylglycerol-3P-nanode + 0.4226 1-acylglycerol-3P-ol + 0.12 1-acylglycerol-3P-palm + 0.0001 1-acylglycerol-3P-palmn + 0.0001 1-acylglycerol-3P-pentade + 0.0384 1-acylglycerol-3P-stea + 0.0001 1-acylglycerol-3P-tetraco + 0.0001 1-acylglycerol-3P-trico + 0.0001 1-acylglycerol-3P-tridec -> 1-acylglycerol-3P-bile-PC pool  (cytosol)
   Evidence: PMID 3111757

20. acyl-CoA pool formation and breakdown
   acyl-CoA pool -> 0.0004 (10Z)-heptadecenoyl-CoA + 0.0004 (11Z)-docosenoyl-CoA + 0.0004 (11Z)-eicosenoyl-CoA + 0.0004 (11Z,14Z)-eicosadienoyl-CoA + 0.0004 (11Z,14Z,17Z)-eicosatrienoyl-CoA + 0.0004 (13Z)-docosenoyl-CoA + 0.0004 (13Z)-eicosenoyl-CoA + 0.0004 (13Z)-octadecenoyl-CoA + 0.0004 (13Z,16Z)-docosadienoyl-CoA + 0.0004 (15Z)-tetracosenoyl-CoA + 0.0038 (4Z,7Z,10Z,13Z,16Z)-docosapentaenoyl-CoA + 0.0278 (4Z,7Z,10Z,13Z,16Z,19Z)-docosahexaenoyl-CoA + 0.0004 (5Z,8Z,11Z)-eicosatrienoyl-CoA + 0.0116 (5Z,8Z,11Z,14Z,17Z)-eicosapentaenoyl-CoA + 0.0004 (6Z,9Z)-octadecadienoyl-CoA + 0.0025 (6Z,9Z,12Z,15Z)-octadecatetraenoyl-CoA + 0.0004 (6Z,9Z,12Z,15Z,18Z)-tetracosapentaenoyl-CoA + 0.0004 (6Z,9Z,12Z,15Z,18Z,21Z)-tetracosahexaenoyl-CoA + 0.0004 (7Z)-octadecenoyl-CoA + 0.0004 (7Z)-tetradecenoyl-CoA + 0.0014 (7Z,10Z,13Z,16Z)-docosatetraenoyl-CoA + 0.0059 (7Z,10Z,13Z,16Z,19Z)-docosapentaenoyl-CoA + 0.0004 (8Z,11Z)-eicosadienoyl-CoA + 0.0115 (8Z,11Z,14Z,17Z)-eicosatetraenoyl-CoA + 0.0004 (9E)-octadecenoyl-CoA + 0.0004 (9E)-tetradecenoyl-CoA + 0.0004 (9Z,12Z,15Z,18Z)-tetracosatetraenoyl-CoA + 0.0004 (9Z,12Z,15Z,18Z,21Z)-tetracosapentaenoyl-CoA + 0.0004 10,13,16,19-docosatetraenoyl-CoA + 0.0004 10,13,16-docosatrienoyl-CoA + 0.0004 12,15,18,21-tetracosatetraenoyl-CoA + 0.0004 13,16,19-docosatrienoyl-CoA + 0.0004 5-tetradecenoyl-CoA + 0.0004 7-hexadecenoyl-CoA + 0.0004 9-eicosenoyl-CoA + 0.0004 9-heptadecenoyl-CoA + 0.1083 arachidonyl-CoA + 0.025 cis-vaccenoyl-CoA + 0.0215 dihomo-gamma-linolenoyl-CoA + 0.0004 docosanoyl-CoA + 0.0004 eicosanoyl-CoA + 0.0029 gamma-linolenoyl-CoA + 0.0004 heneicosanoyl-CoA + 0.0004 heptadecanoyl-CoA + 0.0004 hexacosanoyl-CoA + 0.0004 hexacosenoyl-CoA + 0.0004 lauroyl-CoA + 0.0084 linolenoyl-CoA + 0.1915 linoleoyl-CoA + 0.0133 myristoyl-CoA + 0.0004 nonadecanoyl-CoA + 0.1545 oleoyl-CoA + 0.0219 palmitoleoyl-CoA + 0.222 palmitoyl-CoA + 0.0004 pentadecanoyl-CoA + 0.1498 stearoyl-CoA + 0.0004 tetracosanoyl-CoA + 0.0004 tricosanoyl-CoA + 0.0004 tridecanoyl-CoA  (cytosol) Closed in the default model.

21. MAR00553
   0.0001 (10Z)-heptadecenoyl-CoA + 0.0001 (11Z)-docosenoyl-CoA + 0.0001 (11Z)-eicosenoyl-CoA + 0.0001 (11Z,14Z)-eicosadienoyl-CoA + 0.0001 (11Z,14Z,17Z)-eicosatrienoyl-CoA + 0.0001 (13Z)-docosenoyl-CoA + 0.0001 (13Z)-eicosenoyl-CoA + 0.0001 (13Z)-octadecenoyl-CoA + 0.0001 (13Z,16Z)-docosadienoyl-CoA + 0.0001 (15Z)-tetracosenoyl-CoA + 0.0016 (4Z,7Z,10Z,13Z,16Z)-docosapentaenoyl-CoA + 0.0081 (4Z,7Z,10Z,13Z,16Z,19Z)-docosahexaenoyl-CoA + 0.0001 (5Z,8Z,11Z)-eicosatrienoyl-CoA + 0.0003 (5Z,8Z,11Z,14Z,17Z)-eicosapentaenoyl-CoA + 0.0001 (6Z,9Z)-octadecadienoyl-CoA + 0.0025 (6Z,9Z,12Z,15Z)-octadecatetraenoyl-CoA + 0.0001 (6Z,9Z,12Z,15Z,18Z)-tetracosapentaenoyl-CoA + 0.0001 (6Z,9Z,12Z,15Z,18Z,21Z)-tetracosahexaenoyl-CoA + 0.0001 (7Z)-octadecenoyl-CoA + 0.0001 (7Z)-tetradecenoyl-CoA + 0.0032 (7Z,10Z,13Z,16Z)-docosatetraenoyl-CoA + 0.0018 (7Z,10Z,13Z,16Z,19Z)-docosapentaenoyl-CoA + 0.0001 (8Z,11Z)-eicosadienoyl-CoA + 0.0001 (8Z,11Z,14Z,17Z)-eicosatetraenoyl-CoA + 0.0001 (9E)-octadecenoyl-CoA + 0.0001 (9E)-tetradecenoyl-CoA + 0.0001 (9Z,12Z,15Z,18Z)-tetracosatetraenoyl-CoA + 0.0001 (9Z,12Z,15Z,18Z,21Z)-tetracosapentaenoyl-CoA + 0.0001 10,13,16,19-docosatetraenoyl-CoA + 0.0001 10,13,16-docosatrienoyl-CoA + 0.0001 12,15,18,21-tetracosatetraenoyl-CoA + 0.0001 13,16,19-docosatrienoyl-CoA + 0.0001 5-tetradecenoyl-CoA + 0.0229 7-hexadecenoyl-CoA + 0.0001 9-eicosenoyl-CoA + 0.0001 9-heptadecenoyl-CoA + 0.0521 arachidonyl-CoA + 0.0217 cis-vaccenoyl-CoA + 0.0023 dihomo-gamma-linolenoyl-CoA + 0.0001 docosanoyl-CoA + 0.0001 eicosanoyl-CoA + 0.003 gamma-linolenoyl-CoA + 0.0001 heneicosanoyl-CoA + 0.0001 heptadecanoyl-CoA + 0.0001 hexacosanoyl-CoA + 0.0001 hexacosenoyl-CoA + 0.0001 lauroyl-CoA + 0.0119 linolenoyl-CoA + 0.281 linoleoyl-CoA + 0.0024 myristoyl-CoA + 0.0001 nonadecanoyl-CoA + 0.4226 oleoyl-CoA + 0.0001 palmitoleoyl-CoA + 0.12 palmitoyl-CoA + 0.0001 pentadecanoyl-CoA + 0.0384 stearoyl-CoA + 0.0001 tetracosanoyl-CoA + 0.0001 tricosanoyl-CoA + 0.0001 tridecanoyl-CoA -> acyl-CoA-bile-PC pool  (cytosol)
   Evidence: PMID 3111757

22. cholesterol-ester pool formation and breakdown
   cholesterol-ester pool <-> 0.0004 cholesterol-ester-10,13,16,19-docosa + 0.0004 cholesterol-ester-10,13,16-docosa + 0.0004 cholesterol-ester-10-hepta + 0.0004 cholesterol-ester-11,14,17-eico + 0.0004 cholesterol-ester-11,14-eicosa + 0.0004 cholesterol-ester-11-docose + 0.0004 cholesterol-ester-11-eico + 0.0004 cholesterol-ester-12,15,18,21-tetracosa + 0.0004 cholesterol-ester-13,16,19-doco + 0.0004 cholesterol-ester-13,16-docosa + 0.0004 cholesterol-ester-13-docose + 0.0004 cholesterol-ester-13-eicose + 0.0004 cholesterol-ester-13-octade + 0.0004 cholesterol-ester-15-tetra + 0.0278 cholesterol-ester-4,7,10,13,16,19-doco + 0.0038 cholesterol-ester-4,7,10,13,16-docosa + 0.0116 cholesterol-ester-5,8,11,14,17-eico + 0.0004 cholesterol-ester-5,8,11-eico + 0.0004 cholesterol-ester-5-tetra + 0.0004 cholesterol-ester-6,9,12,15,18,21-tetra + 0.0004 cholesterol-ester-6,9,12,15,18-tetraco + 0.0025 cholesterol-ester-6,9,12,15-octa + 0.0004 cholesterol-ester-6,9-octa + 0.0059 cholesterol-ester-7,10,13,16,19-docosa + 0.0014 cholesterol-ester-7,10,13,16-docosa + 0.0004 cholesterol-ester-7-hexa + 0.0004 cholesterol-ester-7-octade + 0.0004 cholesterol-ester-7-tetrade + 0.0115 cholesterol-ester-8,11,14,17-eico + 0.0004 cholesterol-ester-8,11-eico + 0.0004 cholesterol-ester-9,12,15,18,21-tetra + 0.0004 cholesterol-ester-9,12,15,18-tetraco + 0.0004 cholesterol-ester-9-eicose + 0.0004 cholesterol-ester-9-heptade + 0.0004 cholesterol-ester-9-octa + 0.0004 cholesterol-ester-9-tetrade + 0.1083 cholesterol-ester-arach + 0.025 cholesterol-ester-cis-vac + 0.0215 cholesterol-ester-dihomo-gamma + 0.0004 cholesterol-ester-docosa + 0.0004 cholesterol-ester-eico + 0.0029 cholesterol-ester-gamma-lin + 0.0004 cholesterol-ester-heneico + 0.0004 cholesterol-ester-hepta + 0.0004 cholesterol-ester-hexacosa + 0.0004 cholesterol-ester-hexecose + 0.0004 cholesterol-ester-laur + 0.1915 cholesterol-ester-lin + 0.0084 cholesterol-ester-linolen + 0.0133 cholesterol-ester-myrist + 0.0004 cholesterol-ester-nanode + 0.1545 cholesterol-ester-ol + 0.222 cholesterol-ester-palm + 0.0219 cholesterol-ester-palmn + 0.0004 cholesterol-ester-penta + 0.1498 cholesterol-ester-stea + 0.0004 cholesterol-ester-tetraco + 0.0004 cholesterol-ester-trico + 0.0004 cholesterol-ester-tridec  (endoplasmic reticulum)

23. MAR00031
   0.19 1,2-diacylglycerol-LD-TAG pool + 0.0014 1-acyl-PE pool + 0.0024 1-radyl-2-acyl-sn-glycero-3-phosphocholine + 0.0006 2-lysolecithin pool + 0.005 cholesterol + 0.34 cholesterol-ester pool + 0.0008 O-1-alk-1-enyl-2-acyl-sn-glycero-3-phosphoethanolamine + 0.0092 PC-LD pool + 0.0034 PE-LD pool + 0.0016 PI pool + 0.0002 PS-LD pool + 0.0004 SM pool + 0.44 TAG-LD pool + 0.005 fatty acid pool -> lipid droplet  (cytosol)
   Genes: PLIN3 or FITM1 or PLIN2 or PLIN1 or PLIN4 or BSCL2 or CIDEA or FITM2 Closed in the default model.

24. MAR00032
   lipid droplet -> 0.19 1,2-diacylglycerol-LD-TAG pool + 0.0014 1-acyl-PE pool + 0.0024 1-radyl-2-acyl-sn-glycero-3-phosphocholine + 0.0006 2-lysolecithin pool + 0.005 cholesterol + 0.34 cholesterol-ester pool + 0.0008 O-1-alk-1-enyl-2-acyl-sn-glycero-3-phosphoethanolamine + 0.0092 PC-LD pool + 0.0034 PE-LD pool + 0.0016 PI pool + 0.0002 PS-LD pool + 0.0004 SM pool + 0.44 TAG-LD pool + 0.005 fatty acid pool  (cytosol)
   Genes: PRKACA or PRKACB or PRKACG or FABP4 or PPP1CA or PPP1CC or PPP1CB Closed in the default model.

25. Fatty acid pool formation and breakdown
   fatty acid pool -> 0.0004 (10Z)-heptadecenoic acid + 0.0004 (11Z,14Z)-eicosadienoic acid + 0.0004 (11Z,14Z,17Z)-eicosatrienoic acid + 0.0004 (13Z)-eicosenoic acid + 0.0004 (13Z)-octadecenoic acid + 0.0004 (13Z,16Z)-docosadienoic acid + 0.0038 (4Z,7Z,10Z,13Z,16Z)-DPA + 0.0004 (6Z,9Z)-octadecadienoic acid + 0.0004 (6Z,9Z,12Z,15Z,18Z)-TPA + 0.0004 (6Z,9Z,12Z,15Z,18Z,21Z)-THA + 0.0004 (7Z)-octadecenoic acid + 0.0004 (7Z)-tetradecenoic acid + 0.0004 (9E)-tetradecenoic acid + 0.0004 (9Z,12Z,15Z,18Z)-TTA + 0.0004 (9Z,12Z,15Z,18Z,21Z)-TPA + 0.0004 10,13,16,19-docosatetraenoic acid + 0.0004 10,13,16-docosatriynoic acid + 0.0004 12,15,18,21-tetracosatetraenoic acid + 0.0004 13,16,19-docosatrienoic acid + 0.0004 7-palmitoleic acid + 0.0004 8,11-eicosadienoic acid + 0.0004 9-eicosenoic acid + 0.0004 9-heptadecylenic acid + 0.0014 adrenic acid + 0.1083 arachidonate + 0.0004 behenic acid + 0.0004 cerotic acid + 0.0004 cis-cetoleic acid + 0.0004 cis-erucic acid + 0.0004 cis-gondoic acid + 0.025 cis-vaccenic acid + 0.0278 DHA + 0.0215 dihomo-gamma-linolenate + 0.0059 DPA + 0.0004 eicosanoate + 0.0004 elaidate + 0.0116 EPA + 0.0029 gamma-linolenate + 0.0004 henicosanoic acid + 0.0004 lauric acid + 0.0004 lignocerate + 0.1915 linoleate + 0.0084 linolenate + 0.0004 margaric acid + 0.0004 mead acid + 0.0133 myristic acid + 0.0004 nervonic acid + 0.0004 nonadecylic acid + 0.1545 oleate + 0.0115 omega-3-arachidonic acid + 0.222 palmitate + 0.0219 palmitolate + 0.0004 pentadecylic acid + 0.0004 physeteric acid + 0.1498 stearate + 0.0025 stearidonic acid + 0.0004 tricosanoic acid + 0.0004 tridecylic acid + 0.0004 ximenic acid  (cytosol) Closed in the default model.

Genes: MGLL, ABHD12, ABHD6, LPL, PLIN3, FITM1, PLIN2, PLIN1, PLIN4, BSCL2, CIDEA, FITM2, PRKACA, PRKACB, PRKACG, FABP4, PPP1CA, PPP1CC, PPP1CB

Subsystem: Pool reactions